One subsystem of kegg_model (ArnaudBelcour/kegg2bipartitegraph), a genome-scale metabolic model of an organism or community that the file does not name: 5 reactions and 6 genes.

- 6-Sulfo-beta-D-quinovose → 6-Deoxy-6-sulfo-D-fructose in the cytosol. 6-deoxy-6-sulfo-D-glucopyranose aldose-ketose-isomerase, encoded by K18479 or K28652.
- 6-Deoxy-6-sulfo-D-fructose + D-Glyceraldehyde 3-phosphate → D-Xylulose 5-phosphate + 4-Deoxy-4-sulfo-D-erythrose in the cytosol. 6-deoxy-6-sulfo-D-fructose:D-glyceraldehyde-3-phosphate glycolaldehydetransferase, encoded by K28644 or K28645.
- 4-Deoxy-4-sulfo-D-erythrose → 4-Deoxy-4-sulfo-D-erythrulose in the cytosol. 4-deoxy-4-sulfo-D-erythrose ketose-aldose isomerase, encoded by K28646.
- 4-Deoxy-4-sulfo-D-erythrulose + D-Glyceraldehyde 3-phosphate → D-Xylulose 5-phosphate + Sulfoacetaldehyde in the cytosol. 4-deoxy-4-sulfo-D-erythrulose:D-glyceraldehyde-3-phosphate glycolaldehydetransferase, encoded by K28644 or K28645.
- 2-Hydroxyethanesulfonate + NAD+ → Sulfoacetaldehyde + NADH + H+ in the cytosol. isethionate:NAD+ oxidoreductase, encoded by K25985.

Subsystem: Sulfoquinovose degradation, beta-sulfoquinovose => isethionate